AGORA 1.03 Lactobacillus jensenii 1153: Pentose and glucuronate interconversions
Organism: Lactobacillus jensenii 1153
6 reactions and 6 genes.

1. L-arabinitol:NADP oxidoreductase (ABTOXy)
   L-arabinitol + Nicotinamide adenine dinucleotide phosphate ⇌ L-arabinose + proton + Nicotinamide adenine dinucleotide phosphate - reduced  (cytosol)
   Genes: g.1482.peg.715

2. L-arabinose isomerase (ARAI), EC 5.3.1.4, 5.3.1.5
   L-arabinose ⇌ L-Ribulose  (cytosol)
   Genes: g.1482.peg.1335

3. 2-dehydro-3-deoxygluconokinase (DDGLK), EC 2.7.1.178, 2.7.1.45
   2-Dehydro-3-deoxy-D-gluconate + ATP → 2-Dehydro-3-deoxy-D-gluconate 6-phosphate + ADP + proton  (cytosol)
   Genes: g.1482.peg.1523

4. L-ribulose-5-phosphate 3-epimerase (RB5PE)
   L-Ribulose 5-phosphate ⇌ L-Xylulose 5-phosphate  (cytosol)
   Genes: 440497.10.peg.1284

5. Rhamnulose-1-phosphate aldolase (xylulose-1-phosphate) (RMPA2)
   L-Xylulose 1-phosphate → Dihydroxyacetone phosphate + glycolaldehyde  (cytosol)
   Genes: g.1482.peg.907

6. xylose isomerase (XYLI1), EC 5.3.1.5
   aldehydo-D-xylose ⇌ D-xylulose  (cytosol)
   Genes: g.1482.peg.1127

Genes: g.1482.peg.715, g.1482.peg.1335, g.1482.peg.1523, 440497.10.peg.1284, g.1482.peg.907, g.1482.peg.1127